AGORA2 Staphylococcus aureus M0210: Alanine and aspartate metabolism
Organism: Staphylococcus aureus M0210
8 reactions and 8 genes.

reaction | equation | compartment | EC | gene rule | PMID
ALAD_L: L-alanine dehydrogenase | L-alanine + Water + Nicotinamide adenine dinucleotide -> proton + Nicotinamide adenine dinucleotide - reduced + Ammonium + Pyruvate | cytosol | 1.4.1.1 | 1224921.3.324.peg or 1224921.3.593.peg | -
ALAR: Alanine Racemase | L-alanine <-> D-alanine | cytosol | 5.1.1.1 | 1224921.3.980.peg | -
ALAALA: D-alanine--D-alanine ligase (EC 6.3.2.4) | 2 D-alanine + ATP -> ADP + D-Alanyl-D-alanine + proton + hydrogenphosphate | cytosol | 6.3.2.4 | - | -
ARGSL: Argininosuccinate Lyase | N(omega)-(L-Arginino)succinate <-> L-arginine + Fumarate | cytosol | 4.3.2.1 | 1224921.3.2441_26.peg or 1224921.3.836_25.peg | -
ARGSS: Argininosuccinate Synthase | L-aspartate + ATP + L-citrulline -> AMP + N(omega)-(L-Arginino)succinate + proton + Diphosphate | cytosol | 6.3.4.5 | 1224921.3.2442_23.peg | -
ASNS1: Asparagine Synthase (Glutamine-Hydrolysing) | L-aspartate + ATP + L-glutamine + Water -> AMP + L-asparagine + L-glutamate + proton + Diphosphate | cytosol | 6.3.5.4 | - | -
r0127: L-Asparagine Amidohydrolase / Cyanoamino Acid Metabolism / Nitrogen Metabolism Ec:3.5.1.1 Ec:3.5.1.38 | L-asparagine + Water -> L-aspartate + Ammonium | cytosol | 3.5.1.38 | 1224921.3.362_15.peg | -
ASPTA: Aspartate Transaminase | 2-Oxoglutarate + L-aspartate <-> L-glutamate + Oxaloacetate | cytosol | 2.6.1.1 | 1224921.3.865.peg | -

Genes: 1224921.3.324.peg, 1224921.3.593.peg, 1224921.3.980.peg, 1224921.3.2441_26.peg, 1224921.3.836_25.peg, 1224921.3.2442_23.peg, 1224921.3.865.peg, 1224921.3.362_15.peg